Mergem of  translated to metanetx (mergem v1.1.0) (natJimenez/eukaryo_methods): coenzyme A biosynthesis II (eukaryotic)
Organism: an organism or community that the file does not name
4 reactions and 4 genes.

1. phosphopantothenate-cysteine ligase (ATP)
   (R)-4'-phosphopantothenate + L-cysteine + ATP -> H+ + (R)-4'-phosphopantothenoyl-L-cysteine + diphosphate + AMP  (cytosol)
   Genes: gp_EGW__ONE____ZERO____SIX____SIX____ONE______FOUR____SIX______ONE__

2. 4'-phosphopantothenoylcysteine decarboxylase
   H+ + (R)-4'-phosphopantothenoyl-L-cysteine -> 4'-phosphopantetheine + CO2  (cytosol)
   Genes: gp_EGW__ZERO____FOUR____ZERO____ONE____ONE______FOUR____SIX______ONE__

3. pantetheine-phosphate adenylyltransferase
   H+ + 4'-phosphopantetheine + ATP -> 3'-dephospho-CoA + diphosphate  (cytosol)
   Genes: gp_EGW__ZERO____EIGHT____ZERO____FOUR____SEVEN______FOUR____SIX______ONE__

4. dephospho-CoA kinase
   3'-dephospho-CoA + ATP -> H+ + coenzyme A + ADP  (cytosol)
   Genes: gp_EGW__ZERO____EIGHT____ZERO____FOUR____SEVEN______FOUR____SIX______ONE__ or gp_EGW__ZERO____EIGHT____ONE____NINE____NINE______FOUR____SIX______ONE__

Genes: gp_EGW__ZERO____EIGHT____ZERO____FOUR____SEVEN______FOUR____SIX______ONE__, gp_EGW__ZERO____EIGHT____ONE____NINE____NINE______FOUR____SIX______ONE__, gp_EGW__ZERO____FOUR____ZERO____ONE____ONE______FOUR____SIX______ONE__, gp_EGW__ONE____ZERO____SIX____SIX____ONE______FOUR____SIX______ONE__